One subsystem of EMBL GEMs Lactonifactor longoviformis DSM 17459, a genome-scale metabolic model of Lactonifactor longoviformis DSM 17459: 5 reactions and 7 genes.
The model file names no subsystems; reactions are grouped by the subsystem or pathway that their identifiers have in BiGG, VMH, KEGG or MetaCyc, so a group may be only a fragment of its pathway.

- L-Malate + Nicotinamide adenine dinucleotide => CO2 + Nicotinamide adenine dinucleotide - reduced + Pyruvate in the cytosol. Malic enzyme (NAD) (EC 1.1.1.39), encoded by WP_072848952.1 or WP_072852382.1.
- L-Malate + Nicotinamide adenine dinucleotide phosphate => CO2 + Nicotinamide adenine dinucleotide phosphate - reduced + Pyruvate in the cytosol. Malic enzyme (NADP) (EC 1.1.1.40), encoded by WP_072848952.1 or WP_072851601.1 or WP_072852382.1.
- H2O + Diphosphate => H+ + 2 Phosphate in the cytosol. Inorganic diphosphatase (EC 3.6.1.1), encoded by WP_072851677.1 or WP_072854857.1 or WP_072854888.1.
- H2O + Inorganic triphosphate => H+ + Phosphate + Diphosphate in the cytosol. Inorganic triphosphatase (EC 3.6.1.25), encoded by WP_072854888.1.
- ATP + Oxaloacetate => ADP + CO2 + Phosphoenolpyruvate in the cytosol. Phosphoenolpyruvate carboxykinase (EC 4.1.1.49), encoded by WP_072851021.1.

Subsystem: Anaplerotic Reactions